Transport, peroxisome in Yarrowia lipolytica
Subsystem of Genome-scale model of Yarrowia lipolytica W29 (yhong075-sketch/iyali26_gem), a genome-scale metabolic model of Yarrowia lipolytica. It holds 49 reactions and 5 genes.

reaction | equation | compartment | EC | gene rule | PMID
R908: octadecanoate (n-C18:0) transport | stearate [cytoplasm] ⇌ stearate [peroxisome] | several | - | - | -
R977: 4-hydroxy-2-oxoglutarate transport | 4-hydroxy-2-oxoglutarate [cytoplasm] ⇌ 4-hydroxy-2-oxoglutarate [peroxisome] | several | - | - | -
R1002: acetylcarnitine transport | O-acetylcarnitine [peroxisome] → O-acetylcarnitine [cytoplasm] | several | - | - | -
R1010: AKG transporter, peroxisome | 2-oxoglutarate [cytoplasm] ⇌ 2-oxoglutarate [peroxisome] | several | - | - | -
R1020: aspartate-glutamate transporter | L-aspartate [cytoplasm] + L-glutamate [peroxisome] ⇌ L-glutamate [cytoplasm] + L-aspartate [peroxisome] | several | - | - | -
R1031: carnitine transport | (R)-carnitine [cytoplasm] → (R)-carnitine [peroxisome] | several | - | - | -
R1032: carnitine-acetylcarnitine carrier | (R)-carnitine [cytoplasm] + O-acetylcarnitine [peroxisome] → O-acetylcarnitine [cytoplasm] + (R)-carnitine [peroxisome] | several | - | - | -
R1051: CO2 transport | CO2 [cytoplasm] ⇌ CO2 [peroxisome] | several | - | - | -
R1056: coenzyme A transport | CoA [peroxisome] ⇌ CoA [cytoplasm] | several | - | - | -
R1100: diphosphate transport | diphosphate [cytoplasm] ⇌ diphosphate [peroxisome] | several | - | - | -
R1117: decanoate (n-C10:0) transport, cytoplasm-peroxisome | decanoate [cytoplasm] ⇌ decanoate [peroxisome] | several | - | YALI1_C05386g [YALI1C05386g] | -
R1118: laurate (n-C12:0) transport, cytoplasm-peroxisome | laurate [cytoplasm] ⇌ laurate [peroxisome] | several | - | YALI1_C05386g [YALI1C05386g] | -
R1119: myristate (n-C14:0) transport, cytoplasm-peroxisome | myristate [cytoplasm] ⇌ myristate [peroxisome] | several | - | YALI1_C05386g [YALI1C05386g] | -
R1120: palmitate (n-C16:0) transport, cytoplasm-peroxisome | palmitate [cytoplasm] ⇌ palmitate [peroxisome] | several | - | YALI1_C05386g [YALI1C05386g] | -
R1121: palmitoleate (n-C16:1) transport, cytoplasm-peroxisome | palmitoleate [cytoplasm] ⇌ palmitoleate [peroxisome] | several | - | YALI1_C05386g [YALI1C05386g] | -
R1122: octanoate (n-C8:0) transport, cytoplasm-peroxisome | octanoate [cytoplasm] ⇌ octanoate [peroxisome] | several | - | YALI1_C05386g [YALI1C05386g] | -
R1150: glyoxylate transport | glyoxylate [cytoplasm] ⇌ glyoxylate [peroxisome] | several | - | - | -
R1208: L-erythro-4-hydroxyglutamate transport | erythro-4-hydroxy-L-glutamic acid [cytoplasm] ⇌ erythro-4-hydroxy-L-glutamic acid [peroxisome] | several | - | - | -
R1271: NMN transport | NMN [cytoplasm] ⇌ NMN [peroxisome] | several | - | - | -
R1279: O2 transport | oxygen [cytoplasm] ⇌ oxygen [peroxisome] | several | - | - | -
R1286: oxidized thioredoxin transport | TRX1-disulphide [cytoplasm] ⇌ TRX1-disulphide [peroxisome] | several | - | - | -
R1313: reduced thioredoxin transport | TRX1 [cytoplasm] ⇌ TRX1 [peroxisome] | several | - | - | -
R1352: tyrosine transport | L-tyrosine [cytoplasm] ⇌ L-tyrosine [peroxisome] | several | - | - | -
R1362: water diffusion | H2O [cytoplasm] ⇌ H2O [peroxisome] | several | - | - | -
R1470: fatty acyl-CoA transport via ABC system (C12:0) | H2O [cytoplasm] + ATP [cytoplasm] + lauroyl-CoA [cytoplasm] → phosphate [cytoplasm] + ADP [cytoplasm] + lauroyl-CoA [peroxisome] | several | - | YALI1_D05320g [YALI1D05320g] and COBRAProtein888 [YALI1A06361g] | -
R1471: fatty acyl-CoA transport via ABC system (C14:0) | H2O [cytoplasm] + ATP [cytoplasm] + myristoyl-CoA [cytoplasm] → phosphate [cytoplasm] + ADP [cytoplasm] + myristoyl-CoA [peroxisome] | several | - | YALI1_D05320g [YALI1D05320g] and COBRAProtein888 [YALI1A06361g] | -
R1472: fatty acyl-CoA transport via ABC system (C16:0) | H2O [cytoplasm] + ATP [cytoplasm] + palmitoyl-CoA [cytoplasm] → phosphate [cytoplasm] + ADP [cytoplasm] + palmitoyl-CoA [peroxisome] | several | - | YALI1_D05320g [YALI1D05320g] and COBRAProtein888 [YALI1A06361g] | -
R1473: fatty acyl-CoA transport via ABC system (C16:1) | H2O [cytoplasm] + ATP [cytoplasm] + palmitoleoyl-CoA [cytoplasm] → phosphate [cytoplasm] + ADP [cytoplasm] + palmitoleoyl-CoA [peroxisome] | several | - | YALI1_D05320g [YALI1D05320g] and COBRAProtein888 [YALI1A06361g] | -
R2166: Hexadecenoyl-CoA transport | Hexadecenoyl-CoA [cytoplasm] ⇌ palmitoleoyl-CoA [peroxisome] | several | 5.3.3.8 | - | -
R1474: fatty acyl-CoA transport via ABC system (C18:0) | H2O [cytoplasm] + ATP [cytoplasm] + stearoyl-CoA [cytoplasm] → phosphate [cytoplasm] + ADP [cytoplasm] + stearoyl-CoA [peroxisome] | several | - | YALI1_D05320g [YALI1D05320g] and COBRAProtein888 [YALI1A06361g] | -
R1475: fatty acyl-CoA transport via ABC system (C18:1) | H2O [cytoplasm] + ATP [cytoplasm] + oleoyl-CoA [cytoplasm] → phosphate [cytoplasm] + ADP [cytoplasm] + oleoyl-CoA [peroxisome] | several | - | YALI1_D05320g [YALI1D05320g] and COBRAProtein888 [YALI1A06361g] | -
R1476: fatty acyl-CoA transport via ABC system (C20:0) | H2O [cytoplasm] + ATP [cytoplasm] + icosanoyl-CoA [cytoplasm] → H+_p+1 [cytoplasm] + phosphate [cytoplasm] + ADP [cytoplasm] + icosanoyl-CoA [peroxisome] | several | - | YALI1_D05320g [YALI1D05320g] and COBRAProtein888 [YALI1A06361g] | -
R1162: H+ diffusion | H+_p+1 [cytoplasm] ⇌ H+_p+1 [peroxisome] | several | - | - | -
R816: ADP/ATP transporter | H+_p+1 [peroxisome] + ATP [cytoplasm] + ADP [peroxisome] → H+_p+1 [cytoplasm] + ADP [cytoplasm] + ATP [peroxisome] | several | - | YALI1_E03623g [YALI1E03623g] | -
R2269: Acetate transport | Acetate [peroxisome] + H+_p+1 [cytoplasm] ⇌ acetate [cytoplasm] | several | - | - | -
R821: AMP/ATP transporter | H+_p+1 [peroxisome] + ATP [cytoplasm] + AMP [peroxisome] → H+_p+1 [cytoplasm] + AMP [cytoplasm] + ATP [peroxisome] | several | - | YALI1_E03623g [YALI1E03623g] | -
R1477: fatty acyl-CoA transport via ABC system (C22:0) | H2O [cytoplasm] + ATP [cytoplasm] + docosanoyl-CoA [cytoplasm] → phosphate [cytoplasm] + ADP [cytoplasm] + docosanoyl-CoA [peroxisome] | several | - | YALI1_D05320g [YALI1D05320g] and COBRAProtein888 [YALI1A06361g] | -
R1478: fatty acyl-CoA transport via ABC system (C24:0) | H2O [cytoplasm] + ATP [cytoplasm] + tetracosanoyl-CoA [cytoplasm] → phosphate [cytoplasm] + ADP [cytoplasm] + tetracosanoyl-CoA [peroxisome] | several | - | YALI1_D05320g [YALI1D05320g] and COBRAProtein888 [YALI1A06361g] | -
R1479: fatty acyl-CoA transport via ABC system (C26:0) | H2O [cytoplasm] + ATP [cytoplasm] + hexacosanoyl-CoA [cytoplasm] → phosphate [cytoplasm] + ADP [cytoplasm] + hexacosanoyl-CoA [peroxisome] | several | - | YALI1_D05320g [YALI1D05320g] and COBRAProtein888 [YALI1A06361g] | -
R1480: butyrate (n-C4:0) transport, cytoplasm-peroxisome | butyrate [cytoplasm] ⇌ butyrate [peroxisome] | several | - | YALI1_C05386g [YALI1C05386g] | -
R1481: hexanoate (n-C6:0) transport, cytoplasm-peroxisome | hexanoate [cytoplasm] ⇌ hexanoate [peroxisome] | several | - | YALI1_C05386g [YALI1C05386g] or YALI1_E20016g [YALI1E20016g] | -
R1482: octadecenoate (n-C18:1) transport, cytoplasm-peroxisome | oleate [cytoplasm] ⇌ oleate [peroxisome] | several | - | YALI1_C05386g [YALI1C05386g] | -
R1874: fatty acyl-CoA transport via ABC system (C18:2) | H2O [cytoplasm] + ATP [cytoplasm] + linoleoyl-CoA [cytoplasm] → phosphate [cytoplasm] + ADP [cytoplasm] + linoleoyl-CoA [peroxisome] | several | - | YALI1_D05320g [YALI1D05320g] and COBRAProtein888 [YALI1A06361g] | -
R1877: octadecenoate (n-C18:1) transport, cytoplasm-peroxisome | linoleate [cytoplasm] ⇌ linoleate [peroxisome] | several | - | YALI1_C05386g [YALI1C05386g] | -
R2174: Glycolate transport | Glycolate [cytoplasm] ⇌ Glycolate [peroxisome] | several | - | - | -
R2175: Glycolate transport | hydrogen peroxide [cytoplasm] ⇌ Hydrogen peroxide [peroxisome] | several | - | - | -
R1046: citrate/isocitrate antiport | citrate [cytoplasm] + isocitrate [peroxisome] ⇌ citrate [peroxisome] + isocitrate [cytoplasm] | several | - | - | -
R1047: citrate/malate antiport | citrate [peroxisome] + (S)-malate [cytoplasm] ⇌ citrate [cytoplasm] + (S)-malate [peroxisome] | several | - | - | -
R1248: malate/oxaloacetate shuttle | oxaloacetate [cytoplasm] + (S)-malate [peroxisome] ⇌ oxaloacetate [peroxisome] + (S)-malate [cytoplasm] | several | - | - | -

Genes: YALI1_E03623g, YALI1_C05386g, YALI1_D05320g, COBRAProtein888, YALI1_E20016g